Sulfur metabolism in Escherichia coli KTE57
Subsystem of AGORA2 Escherichia coli KTE57, a genome-scale metabolic model of Escherichia coli KTE57, version 2.01. It holds 15 reactions and 22 genes.

reaction | equation | compartment | EC | gene rule | PMID
S-Alkyl-L-cysteine S-oxide alkyl-sulfenate-lyase | S-Alkyl-L-cysteine S-oxide <=> 2-aminoacrylic acid + Alkyl sulfenate | cytosol | - | WP_001314161.1 or A1SM_RS18710 | -
Adenosine phosphosulfate reductase (Menaquinol) | Menaquinol 8 + Phosphoadenosine phosphosulfate => 2 H+ + Menaquinone 8 + adenosine 3,5-bismonophosphate(4-) + Sulfite | cytosol | 1.8.4.8 | 1182664.3.1449_12.peg | -
3-Phosphoadenylylsulfate:triglucosyl-1-O-alkyl-2-O-acylglycerol 6-sulfotransferase | alpha-D-Glucosyl-1,6-alpha-D-glucosyl-1,6-alpha-D-glucosyl-1,3-1-O- alkyl-2-O-acylglycerol + Phosphoadenosine phosphosulfate <=> 6-Sulfo-alpha-D-glucosyl-1,6-alpha-D-glucosyl-1,6-alpha-D-glucosyl- 1,3-1-O-alkyl-2-O-acylglycerol + H+ + adenosine 3,5-bismonophosphate(4-) | cytosol | - | WP_001539739.1 | -
sulfite reductase (NADPH2) | 5 H+ + 3 NADPH + Sulfite => 3 H2O + Hydrogen sulfide + 3 NADP+ | cytosol | 1.8.1.2 | 1182664.3.1447_15.peg or 1182664.3.1448_14.peg | -
Thiosulfate thiol sulfurtransferase | 2 Reduced glutathione + thiosulfate(2-) <=> Oxidized glutathione + Hydrogen sulfide + Sulfite | cytosol | - | WP_001538803.1 | -
Thiosulfate Sulfurtransferase | hydrogen cyanide + thiosulfate(2-) <=> H+ + Sulfite + thiocyanate | cytosol | 2.8.1.1 | A1SM_RS03335 | -
thiol-containing-reductant:hydroperoxide oxidoreductase | 2 Aryl thiol + Hydroperoxide <=> H2O + alcohol + Oxidized thiol-containing reductant (R-S-S-R) | cytosol | - | WP_001068682.1 | -
2-mercaptoethanesulfonate,acetoacetate:NADP+ oxidoreductase | Acetoacetate + Coenzyme M + NADP+ <=> CO2 + NADPH + 2-(2-Oxopropylthio)ethanesulfonate | cytosol | - | WP_000537432.1 | -
S-Methyl-3-phospho-1-thio-D-glycerate phosphohydrolase | H2O + S-Methyl-3-phospho-1-thio-D-glycerate <=> H+ + S-Methyl-1-thio-D-glycerate + phosphate | cytosol | - | A1SM_RS03530 or WP_001031712.1 | -
Sulfoacetaldehyde acetyltransferase | phosphate + Sulfoacetaldehyde => Acetyl phosphate + H+ + Sulfite | cytosol | 2.3.3.15 | WP_001285909.1 or A1SM_RS15485 | -
Sulfate adenyltransferase | ATP + GTP + H2O + sulfate => 5-adenylyl sulfate(2-) + GDP + phosphate + Diphosphate | cytosol | 2.7.7.4 | A1SM_RS16945 and (A1SM_RS16950 or WP_000372392.1) | -
Taurine dioxygenase | 2-Oxoglutarate + O2 + Taurine => Aminoacetaldehyde + CO2 + H+ + Sulfite + Succinate | cytosol | 1.14.11.17 | A1SM_RS15385 | -
FMN-dependent monooxygenase taurine | Reduced FMN + O2 + Taurine => Aminoacetaldehyde + FMN + H2O + H+ + Sulfite | cytosol | - | A1SM_RS12815 or WP_000055973.1 | -
AMP,sulfite:thioredoxin-disulfide oxidoreductase(adenosine-5-phosphosulfate-forming) | H2O + Phosphoadenosine phosphosulfate + Reduced thioredoxin => AMP + 2 H+ + phosphate + Sulfite + Oxidized thioredoxin | cytosol | 1.8.4.10 | unknown gene and A1SM_RS16965 | -
Thioredoxin reductase (EC 1.8.1.9) | H+ + NADPH + Oxidized thioredoxin <=> NADP+ + Reduced thioredoxin | cytosol | 1.8.1.9 | A1SM_RS13030 | -

Genes: WP_001314161.1, A1SM_RS18710, 1182664.3.1449_12.peg, WP_001068682.1, WP_000537432.1, A1SM_RS03530, WP_001031712.1, A1SM_RS16965, WP_001285909.1, A1SM_RS15485, A1SM_RS16945, A1SM_RS16950, WP_000372392.1, 1182664.3.1447_15.peg, 1182664.3.1448_14.peg, A1SM_RS15385, A1SM_RS12815, WP_000055973.1, WP_001539739.1, A1SM_RS03335, A1SM_RS13030, WP_001538803.1